De Novo Triacylglycerol Biosynthesis TG(14:1(9Z)/14:1(9Z)/22:0) (SMP0095809, PW096832)

Organism: Drosophila melanogaster
Category: Metabolic

Description
A triglyceride (TG, triacylglycerol, TAG, or triacylglyceride) is an ester derived from glycerol and three fatty acids. Triglycerides are the main constituents of body fat in humans and other animals, as well as vegetable fat (Wikipedia). De novo biosynthesis of triglycerides is also known as the phosphatidic acid pathway. All membrane-localized enzymes are coloured dark green in the image. First, dihydroxyacetone phosphate (or glycerone phosphate) from glycolysis is used by the cytoplasmic enzyme glycerol-3-phosphate dehydrogenase [NAD(+)] to synthesize sn-glycerol 3-phosphate. Second, the mitochondrial outer membrane enzyme glycerol-3-phosphate acyltransferase esterifies an acyl-group to the sn-1 position of sn-glycerol 3-phosphate to form 1-acyl-sn-glycerol 3-phosphate (lysophosphatidic acid or LPA). The next three steps are localized to the endoplasmic reticulum membrane. The enzyme 1-acyl-sn-glycerol-3-phosphate acyltransferase converts LPA into phosphatidic acid (1,2-diacyl-sn-glycerol 3-phosphate) by esterifying an acyl-group to the sn-2 position of the glycerol backbone. Next, phosphatidate phosphatase catalyzes the conversion of phosphatidic acid into diacylglycerol. Last, the enzyme diacylglycerol O-acyltransferase synthesizes triacylglycerol from diacylglycerol and a fatty acyl-CoA.

Reactions and transport
1. NADH + Dihydroxyacetone phosphate + Hydrogen Ion => NAD + Glycerol 3-phosphate; catalysed by Glycerol-3-phosphate dehydrogenase [NAD(+)], cytoplasmic (Gpdh)
2. Myristoleoyl-CoA + Glycerol 3-phosphate => Coenzyme A + LPA(14:1(9Z)/0:0); catalysed by BcDNA.GH07066 (mino)
3. Transport: LPA(14:1(9Z)/0:0) [Mitochondrial Outer Membrane] => LPA(14:1(9Z)/0:0) [Endoplasmic Reticulum Membrane]
4. Myristoleoyl-CoA + LPA(14:1(9Z)/0:0) => Coenzyme A + PA(14:1(9Z)/14:1(9Z)); catalysed by 1-acyl-sn-glycerol-3-phosphate acyltransferase (Agpat1)
5. Water + PA(14:1(9Z)/14:1(9Z)) => DG(14:1(9Z)/14:1(9Z)/0:0) + Phosphate; catalysed by Phosphatidate phosphatase (wun)
6. DG(14:1(9Z)/14:1(9Z)/0:0) + Docosanoyl-CoA => Coenzyme A + TG(14:1(9Z)/14:1(9Z)/22:0); catalysed by O-acyltransferase (CG8112)

Linked pathways
Glycolysis via Dihydroxyacetone phosphate

Proteins
Putative phosphatidate phosphatase (wun, Q9V576); BcDNA.GH07066 (mino, Q9Y137); O-acyltransferase (CG8112, Q8MYW9); 1-acyl-sn-glycerol-3-phosphate acyltransferase (Agpat1, Q9VYJ4); Glycerol-3-phosphate dehydrogenase [NAD(+)], cytoplasmic (Gpdh, Q9VML0)

Metabolites
Coenzyme A; DG(14:1(9Z)/14:1(9Z)/0:0); Dihydroxyacetone phosphate; Docosanoyl-CoA; Glycerol 3-phosphate; Hydrogen Ion; LPA(14:1(9Z)/0:0); Myristoleoyl-CoA; NAD; NADH; PA(14:1(9Z)/14:1(9Z)); Phosphate; TG(14:1(9Z)/14:1(9Z)/22:0); Water